One subsystem of SRR9206245.asm1 (Gibbons-Lab/2021_microbiome_course_data), a genome-scale metabolic model of an organism or community that the file does not name: 4 reactions and 8 genes.
The model file names no subsystems; reactions are grouped by the subsystem or pathway that their identifiers have in BiGG, VMH, KEGG or MetaCyc, so a group may be only a fragment of its pathway.

- Dodecanoyl-ACP (n-C12:0ACP) + 2 H+ + Malonyl-[acyl-carrier protein] + Nicotinamide adenine dinucleotide phosphate - reduced => Acyl carrier protein + CO2 + H2O + Nicotinamide adenine dinucleotide phosphate + Cis-tetradec-7-enoyl-[acyl-carrier protein] (n-C14:1) in the cytosol. Fatty acid biosynthesis (n-C14:1), encoded by (k141_29_97 and k141_3_19 and k141_55_68 and k141_79_138 and k141_98_440) or (k141_29_97 and k141_3_19 and k141_55_68 and k141_98_17 and k141_98_440).
- Acetyl-CoA + 23 H+ + 8 Malonyl CoA + 16 Nicotinamide adenine dinucleotide phosphate - reduced => 8 CO2 + 9 Coenzyme A + 7 H2O + 16 Nicotinamide adenine dinucleotide phosphate + Octadecanoate (n-C18:0) in the cytosol. B-ketoacyl synthetase (octadecanoate) (EC 2.3.1.41), encoded by (k141_29_97 and k141_88_147 and k141_98_17 and k141_98_440) or (k141_29_97 and k141_33_309 and k141_55_68 and k141_98_17 and k141_98_440).
- Acetyl-CoA + 22 H+ + 8 Malonyl CoA + 15 Nicotinamide adenine dinucleotide phosphate - reduced => 8 CO2 + 9 Coenzyme A + 7 H2O + 15 Nicotinamide adenine dinucleotide phosphate + Octadecenoate (n-C18:1) in the cytosol. B-ketoacyl synthetase (n-C18:1), encoded by (k141_29_97 and k141_88_147 and k141_98_17 and k141_98_440) or (k141_29_97 and k141_33_309 and k141_55_68 and k141_98_17 and k141_98_440).
- Acetyl-CoA + 19 H+ + 7 Malonyl CoA + 13 Nicotinamide adenine dinucleotide phosphate - reduced => 7 CO2 + 8 Coenzyme A + 6 H2O + Hexadecenoate (n-C16:1) + 13 Nicotinamide adenine dinucleotide phosphate in the cytosol. B-ketoacyl synthetase (n-C16:1), encoded by (k141_29_97 and k141_88_147 and k141_98_17 and k141_98_440) or (k141_29_97 and k141_33_309 and k141_55_68 and k141_98_17 and k141_98_440).

Genes: k141_29_97, k141_3_19, k141_55_68, k141_79_138, k141_98_440, k141_98_17, k141_88_147, k141_33_309

Subsystem: Fatty acid synthesis